AGORA2 Bacteroides fragilis CL05T00C42: Exchange/demand reaction
Organism: Bacteroides fragilis CL05T00C42
484 reactions and 120 genes.

1. Demand for ATP, Cytosolic
   ATP + Water -> ADP + proton + hydrogenphosphate  (cytosol)
   MetaNetX MNXR892

2. DNA replication
   -> DNA replication  (cytosol)
   Genes: (HMPREF1079_RS10265 or WP_005798188.1) and unknown gene and (WP_005800696.1 or HMPREF1079_RS18480) and HMPREF1079_RS03855 and HMPREF1079_RS03880 and unknown genes and HMPREF1079_RS13090 and HMPREF1079_RS03325 and (WP_005783987.1 or HMPREF1079_RS12165) and HMPREF1079_RS14400 and unknown genes and HMPREF1079_RS00220 and HMPREF1079_RS06785 and (WP_005802555.1 or HMPREF1079_RS08345 or WP_005802118.1 or HMPREF1079_RS20225 or HMPREF1079_RS09920 or WP_005802197.1 or HMPREF1079_RS10225 or HMPREF1079_RS10695 or WP_005800349.1 or HMPREF1079_RS12635) and HMPREF1079_RS10905 and unknown gene and (HMPREF1079_RS03800 or WP_005787886.1) and HMPREF1079_RS05780 and HMPREF1079_RS01210 and unknown gene and (HMPREF1079_RS01970 or WP_005800102.1 or WP_005800863.1 or WP_005800238.1 or WP_005791192.1 or WP_005802302.1 or WP_005801814.1 or WP_005800963.1)

3. Protein biosynthesis
   -> Protein biosynthesis  (cytosol)
   Genes: HMPREF1079_RS15800 and unknown genes and HMPREF1079_RS00610 and HMPREF1079_RS01040 and HMPREF1079_RS00975 and HMPREF1079_RS00950 and HMPREF1079_RS00605 and unknown gene and HMPREF1079_RS15970 and HMPREF1079_RS01015 and HMPREF1079_RS15795 and HMPREF1079_RS00920 and HMPREF1079_RS07645 and HMPREF1079_RS01110 and HMPREF1079_RS01055 and HMPREF1079_RS01190 and HMPREF1079_RS00995 and HMPREF1079_RS00925 and HMPREF1079_RS12170 and HMPREF1079_RS00965 and HMPREF1079_RS07130 and unknown gene and HMPREF1079_RS11330 and HMPREF1079_RS01020 and HMPREF1079_RS01025 and HMPREF1079_RS01105 and HMPREF1079_RS11795 and HMPREF1079_RS00955 and HMPREF1079_RS04210 and HMPREF1079_RS01060 and HMPREF1079_RS01170 and HMPREF1079_RS00985 and HMPREF1079_RS00490 and HMPREF1079_RS00990 and HMPREF1079_RS14650 and HMPREF1079_RS01980 and HMPREF1079_RS01045 and HMPREF1079_RS10345 and HMPREF1079_RS00615 and unknown gene and HMPREF1079_RS11085 and HMPREF1079_RS10340 and HMPREF1079_RS15790 and HMPREF1079_RS00960 and HMPREF1079_RS03965 and HMPREF1079_RS03175 and HMPREF1079_RS01010 and HMPREF1079_RS00945 and (HMPREF1079_RS10520 or HMPREF1079_RS09130 or WP_008770001.1) and HMPREF1079_RS10335 and HMPREF1079_RS13750 and HMPREF1079_RS03720 and HMPREF1079_RS03715 and unknown gene and HMPREF1079_RS10110 and HMPREF1079_RS01000 and HMPREF1079_RS00915 and HMPREF1079_RS06955 and HMPREF1079_RS02270 and unknown gene and HMPREF1079_RS00980 and HMPREF1079_RS01100 and HMPREF1079_RS01030 and HMPREF1079_RS02500 and unknown gene and (WP_005800825.1 or HMPREF1079_RS17835) and HMPREF1079_RS00905 and HMPREF1079_RS19035 and HMPREF1079_RS02110 and HMPREF1079_RS19045 and HMPREF1079_RS00970 and HMPREF1079_RS19050 and HMPREF1079_RS01035 and HMPREF1079_RS01005 and unknown gene and HMPREF1079_RS00590

4. RNA transcription
   -> RNA transcription  (cytosol)
   Genes: HMPREF1079_RS00910 and unknown gene and (WP_005783651.1 or HMPREF1079_RS11320) and HMPREF1079_RS03860 and (WP_005801918.1 or HMPREF1079_RS11865) and unknown gene and (WP_005802427.1 or HMPREF1079_RS09045) and unknown genes and HMPREF1079_RS01095 and (HMPREF1079_RS05210 or WP_005779810.1) and HMPREF1079_RS01090 and HMPREF1079_RS12040

Boundary reactions, cytosol, leaves the system: 4-Hydroxy-benzyl alcohol; 5-deoxyribose; S-Adenosyl-4-methylthio-2-oxobutanoate; Biotin; 5-Deoxyadenosine; [ThiS protein].

Boundary reactions, extracellular space, both ways: 1,2-Diacyl-sn-glycerol (dioctadecanoyl, n-C18:0); 1-hydroxy S-ibuprofen; 1-hydroxy S-ibuprofen-glucuronide; 1-OH-midazolam-glucuronide; 1-OH-midazolam; 2-hydroxy-atorvastatin-acid / ortho-hydroxy-atorvastatin acid; 2-hydroxy-atorvastatin-acyl-glucuronide; 2-hydroxy-atorvastatin-lactone / ortho-hydroxy-atorvastatin lactone; 2-hydroxy-atorvastatin-lactone-glucuronide; 2-hydroxy-S-ibuprofen; 2-hydroxy S-ibuprofen-glucuronide; 2-Oxobutanoate; 2-Hydroxycarbamazepine; 2-Hydroxy Carbamazepine Glucuronide; 2-Hydroxymetronidazole; 2-Hydroxymetronidazole Glucuronide; 3-hydroxy S-ibuprofen; 3-hydroxy S-ibuprofen-glucuronide; 3-methoxy-acetaminophen; 3-Hydroxycarbamazepine; 3-Hydroxy Carbamazepine Glucuronide; 3-Hydroxydesloratadine; 3-Hydroxydesloratadine Glucuronide; 3-Hydroxy N-Desethylamiodarone (3-Hydroxy_MDEA) (M8); 3-Hydroxy N-Desethylamiodarone Glucuronide (3-Hydroxy_MDEA_Glc) (M15); 3-Hydroxymorphinan; 3-Hydroxymorphinan O-Glucuronide; 4-Aminobutanoate; 4-Dehydroxytempol; 4-Dehydroxytempol 1-O-Glucuronide; 4-OH-midazolam-glucuronide; 4-Hydroxydiclofenac; 4-Hydroxydiclofenac Glucuronide; 4-Hydroxybenzyl Ketoprofen; 4-Hydroxybenzyl Ketoprofen Glucuronide; 4-Hydroxy Levamisole (M1); 4-Hydroxy Levamisole Glucuronide; 4-Hydroxymethamphetamine; 4-Hydroxymethamphetamine Glucuronide; 4-Hydroxypropanolol; 4-Hydroxypropranolol Glucuronide; 4-Hydroxytriazolam; 4-Hydroxy Triazolam Glucuronide; 4-Hydroxyvoriconazole; 4-Hydroxyvoriconazole Glucuronide; 4-OH-midazolam; 5-Hydroxy-Sulfapyridine; 5-Hydroxy-Sulfapyridine-O-Glucuronide; 5-hydroxy-fluvastatin; 5-hydroxy-fluvastatin-glucuronide; 6-beta-OH-gliclazide; 6-beta-OH-gliclazide-glucuronide; 6-hydroxy-fluvastatin; 6-hydroxy-fluvastatin-glucuronide; 7-Aminoclonazepam; 7-beta-OH-gliclazide; 7-beta-OH-gliclazide-glucuronide; 7-hydroxy-Efavirenz; 7-hydroxy-Efavirenz Glucuronide; 8,14-Dihydroxyefavirenz; 8,14-Dihydroxyefavirenz Glucuronide; 8-hydroxy-Efavirenz; 8-hydroxy-Efavirenz Glucuronide; chenodeoxycholate; lithocholate; N-Hydroxylated Phenacetin; N-Hydroxylated Phenacetin Glucuronide; R-6-Hydroxywarfarin; R-6-Hydroxywarfarin Glucuronate; R-7-Hydroxywarfarin; R-7-Hydroxy Warfarin Glucuronate; R-8-Hydroxywarfarin; R-8-Hydroxywarfarin Glucuronate; S-4-Hydroxywarfarin; S-4-Hydroxywarfarin Glucuronate; S-6-Hydroxywarfarin; S-6-Hydroxywarfarin Glucuronate; Tyr-194 of apo-glycogenin protein (primer for glycogen synthesis); Acetate; Acetyl 4-Aminobenzoylglycine; Acetyl 4-Aminobenzoylglycine Glucuronide; acetaminophen/ paracetamol; Acetaminophen Glucuronide; Acetaminophen glucuronide; N-acetylneuraminate; Adenosine; Adenosylcobalamin; 4-Hydroxyalprazolam; 4-Hydroxyalprazolam Glucuronide; Alpha-Hydroxyalprazolam; Alpha-Hydroxyalprazolam Glucuronide; Desmethylalfentanil (AM14); Desmethylalfentanil Glucuronide (AM14 Glucuronide); AM1c (cyclosporine); AM1c-glucuronide (cyclosporine); N-(4-Hydroxyphenyl)Propanamide (AM5); N-(4-Hydroxyphenyl)Propanamide Glucuronide (AM5 Glucuronide); Desmethylnoralfentanil (AM6); Desmethylnoralfentanil Glucuronide (AM6 Glucuronide); Amiodarone; Carboxylamiodarone (M12); Carboxylamiodarone Glucuronide (M19); Amiodarone Glucuronide (M16); 4-Aminobenzoylglycine; 4-Aminobenzoylglycine Glucuronide; Oxidation Product Of M3 M6; Amantadine M6 Glucuronide; Amylopectin, 900 repeat units; amylose (n=300 repeat units, alpha-1,4-glc); 7-Amino Nitrozepam; L-arabinose; Arabinoxylan; Arabinotriose; Arsenobetaine; L-asparagine; arsenite; arsenate; L-aspartate; atorvastatin-acid; atorvastatin-acyl-glucuronide / G2; atorvastatin-ether-glucuronide -G1; atorvastatin-lactone; atorvastatin-lactone-ether-glucuronide / G3; (Bis-(P-Hydroxyphenyl)-Pyridyl-2-Methane; Bis-(P-Hydroxy-Phenyl)-Pyridyl-2-Methane Glucuronide; BILR 355; BILR M10; BILR M12; BILR M14; BILR M15; BILR M16; BILR M7; Brivudine; Bosentan; Bosentan Glucuronide; (E)-5-(2-Bromovinyl)Uracil; benzoate; Benzoic Acid Glucuronide; Benzamide; calcium(2+); S-carboxy ibuprofen; S-carboxy ibuprofen glucuronide; Cob(I)alamin; Cob(II)alamin; Carbamazepine; Carbamazepine Glucuronide; Cadmium; CD6168; CD6168 Glucuronide; Chloramphenicol.

Boundary reactions, extracellular space, both ways: Chloramphenicol 3-Glucuronide; Cholate; Citrate; Chloride; Celecoxib; Carboxycelecoxib; Carboxycelecoxib Glucuronide; Celecoxib Glucuronide; Clopidogrel Carboxylic Acid; Clopidogrel Acyl-Beta-D-Glucuronide; Carbon dioxide; Co2+; chromate; cerivastatin-M1; cerivastatin-M23; crotonobetaine; Cu2+; cerivastatin-M1-glucuronide; cerivastatin-M23-glucuronide; Cytidine; Clonazepam; Deaminated Amiodarone (M5); Deaminated Amiodarone Glucuronide (M14); 2-deoxyadenosine; Diclofenac; Diclofenac Acyl Glucuronide; deoxycholic acid; Deoxycytidine; Di-N-Desethylamiodarone (DDEA); Di-N-Desethylamiodarone Glucuronide Conjugate (DDEA_Glc); Desmethylastemizole; Desmethylastemozole Glucuronide; Dextrin; Gemcitabine; 2,2-Difluorodeoxyuridine; glycochenodeoxycholate; Deoxyguanosine; Digoxin; Digoxin 16-Glucuronide; Deoxyinosine; Deleobuvir; Deleobuvir Glucuronide; Dimethylamine; 5-O-Desmethyl Donepezil; 6-O-Desmethyldonepezil; Donepezil Metabolite M11; Donepezil Metabolite M12; Donepezil Metabolite M13; Donepezil Metabolite M14; Donepezil Metabolite M9; Etravarine Dihydroxylated (M4, M5, M6); Etravarine Dihydroxylated Glucuronide; Dihydroxyvoriconazole; Dihydroxyvoriconazole Glucuronide; Deoxyuridine; Dextrorphan; Dextrorphan O-Glucuronide; Efavirenz; Efavirenz Glucuronide; Eltrombopag; Eltrombopag Glucuronide (M2); Eltrombopag M3 (Glucuronide Conjugate); Eltrombopag M4 (Glucuronide Conjugate); Estradiol c; 17beta-estradiol 3-glucosiduronic acid; Estriol c; 16-Glucuronide-estriol; Estrone cytosol; estrone 3-glucosiduronic acid; Ezetimibe; Ezetimibe Glucuronide; Fe2+; Fe3+; Formate; D-Fructose; Fumarate; fluvastatin; fluvstatin-glucuronide; des-isopropyl-dihydro-fluvastatin-tetranor; des-isopropyl-dihydro-fluvastatin-tetranor-glucuronide; D-Galactose; D-Galacturonate; D-Glucosamine; gamma-butyrobetaine; glycocholate; glucuronide-conjugate of 3-methoxy-acetaminophen; D-glucose; D-glucuronate; Galantamine; Galantamine Glucuronide; Glycine; glycine betaine; glycogen, structure 2 (glycogenin-1,6-{7[1,4-Glc], 4[1,4-Glc]}); glycogen, structure 4 (glycogenin-1,6-{2[1,4-Glc], [1,4-Glc]}); glycogen, structure 5 (glycogenin-2[1,4-Glc]); Gemfibrozil; Gemfibrozil 1-O-Beta-Glucuronide; Gemfibrozil M1 (4-Ring Hydroxylated Metabolite); Gemfibrozil M2 (Benzyl Alcohol Metabolite); Gemfibrozil M3 (Benzoic Acid Metabolite); M3 Glucuronide; M2 Glucuronide; M1 Glucuronide; Guanosine; glucuronide-thiomethyl-acetaminophen conjugate; Oxidized glutathione; proton; Hydrogen; Water; Hydrogen sulfide; Hg2+; Hesperetin; Hesperetin 3,7-Diglucuronide; Hesperetin 3-O-Glucuronide (Aglycone Of Hesperidin); Hesperetin 3-O-Sulfate; Hesperetin 3-O-Glucuronide 7-Sulfate; Hesperetin 7-O-Glucuronide (Aglycone Of Hesperidin); Hesperetin 7-O-Sulfate; Hesperetin 7-O-Glucuronide 3-Sulfate; ibuprofen-S; ibuprofen acyl glucuronide; Indomethacin; Indomethacin Glucuronide; Indole; Inosine; Indinavir; Indanyl Glucuronide M1; Isobutyrate, 2-Methylpropanoate; Isocaproate; Isosorbide 5-Mononitrate; Isosorbide 5-Mononitrate 2-Beta-D-Glucuronide; Isovalerate, 3-Methylbutanoate; potassium; Kestose (2 fru, 1 glc inulin-type fructo-oligosaccharide); Kestopentaose (4 fru, 1 glc inulin-type fructo-oligosaccharide); Kestotetraose (3 fru, 1 glc inulin-type fructo-oligosaccharide); Ketoprofen (2-(3-Benzoylphenyl)Propionic Acid); Ketoprofen Glucuronide; D-lactate; L-lactate; Lactulose; Lactose; L-leucine; Losartan-E3174/ losartan-M6; Losartan; Losartan-N1-glucuronide; Losartan-M4 (glucuronide derivative); Losartan-N2-glucuronide / Losartan-M7; L-lysine; L-malate.

Boundary reactions, extracellular space, both ways: Maltose; maltotriose; D-Mannose; mannotriose (beta-1,4); Midazolam; Midazolam Glucuronide; Midazolam-Glucuronide; Melibiose; D-Methionine; L-methionine; L-methionine-R-sulfoxide; L-Methionine Sulfoxide; magnesium; Misonidazole; Misonidazole Glucuronide; Mn2+; Menaquinone 7; Menaquinone 8; Morphine; Morphine 3-Glucuronide; Morphine 6-Glucuronide; Metronidazole; Metronidazole Beta-D-Glucuronide; Sodium; Nitrosochloramphenicol; Ammonium; Nitrite; Nisoldipine (M5); Nisoldipine (M5) Glucuronide; Norverapamil; Norverapamil Glucuronide; Nitrazepam, Benzalin, Neozepam; O2; O-Desmethylepigalantamine; O-Desmethylepigalantamine Glucuronide; O-Desmethylgalantamine; O-Desmethylgalantamine Glucuronide; Etravarine Monohydroxylated (M1, M2, M3); Etravarine Monohydroxylated Glucuronide (M7); P-Hydroxyphenobarbital; Phenobarbital O-Glucuronide; phenylacetate; Lead; p-Cresol; L-phenylalanine; Protoheme; p-hydroxyphenylpropionic acid; 3-(3-Hydroxyphenyl)Propionate Glucuronide; Phenacetin Glucuronide; hydrogenphosphate; Pimelate; Propionate; Diphosphate; L-proline; Probenecid; Probenecid Acyl Beta-D-Glucuronide; Prontosil; Prontosil Glucuronide; Propranolol; Propranolol Glucuronide; Paroxetine Mi; Paroxetine Mii; Paroxetine Mii Glucuronide; Paroxetine Mi Glucuronide; Putrescine; pitavastatin; pitavastatin-glucuronide; pravastatin; pravastatin glucuronide; R406; Lactam N-Glucuronide Of R406; R529; Glucuronide R529; R788 (Fostamatinib); Raffinose; Regorafenib; regorafenib-N-ß-glucuronide; Repaglinide; Repaglinide Acyl-Beta-D-Glucuronide; SKF 104557 (N-Despropyl Ropinirole); SKF 104557 Carbamyl Glucuronide; SKF 96990; SKF 96990 Glucuronide; Hydroxy Ropinirole; SKF 89124 Glucuronide; rosuvastatin; rosuvastatin-glucuronide; Sb-611855 (Intermediate Of M3); Sb_Y (Intermediate Of M4); SCH 488128; SCH 57871; SCH 57871 Glucuronide; L-serine; Nw 1689 (N-Dealkylated Safinamide); Nw 1689 Acyl Glucuronide; Sulfathiazole; Sulfathiazole Glucuronide; Siroheme; simvastatin-acyl-glucuronide; 2-Sulfamoylacetylphenol; 2-Sulfamoylacetylphenol Glucuronide; simvastatin dihydroxy acid form; SN-38; SN38 glucuronide; sulfate; Spermidine; Sulfinpyrazone; Sulfinpyrazone Glucuronide; Sulfinpyrazone Sulfone; Sulfinpyrazone Sulfone Glucuronide; Sorivudine; Sitagliptin; Sitagliptin M3 (Ether Glucuronide Conjugate Of A Hydroxylated Derivative); Sitagliptin M4 (N-Carbomyl Glucuronide Conjugate); starch, structure 1 (1,6-{7[1,4-Glc], 4[1,4-Glc]}); starch, structure 2 (1,6-{2[1,4-Glc], [1,4-Glc]}); Stachyose; Succinate; Sucrose; N-(2-Methyl-3-Chlorophenyl)-Anthranilic Acid; Taurine; taurocholate; taurochenodeoxycholate; Taurodeoxycholic acid; Troglitazone; Troglitazone Glucuronide; thiomethyl-sulphoxide-conjugate-acetaminophen; Thymidine; Tolfenamic Acid; Tolfenamic Acid 1A; Tolfenamic Acid 1B; Tolfenamic Acid 1X; Tolfenamic Acid 2; Tolfenamic Acid 2A; Tolfenamic Acid 3; Tolfenamic Acid 4; N-(2-Hydroxymethyl-3-Chlorophenyl)-Anthranilic Acid; N-(2-Hydroxymethyl-3-Chloro-4-Hydroxyphenyl)-Anthranilic Acid; N-(2-Formyl-3-Chlorophenyl) Anthranilic Acid; N-(2-Methyl-3- Chloro-4-Hydroxyphenyl)-Anthranilic Acid; Tolfenamic Acid M4A; N-(2-Methyl-3-Chloro-5-Hydroxyphenyl)-Anthranilic Acid; Tolfenamic Acid M5A; Tolfenamic Acid M5B; N-(2-Carboxy-3-Chlorophenyl)-Anthranilic Acid; N-(2-Methyl-3-Chloro-4-Metoxyphenyl)-Anthranilic Acid; Telmisartan; Telmisartan Glucuronide; thiomethyl-conjugate-acetaminophen; Tolcapone.

Boundary reactions, extracellular space, both ways: Tolcapone N-Acetyl Amino Metabolite; Tolcapone N-Acetyl Amino Glucuronide; Tolcapone Amine Derivative; Tolcapone Amine Glucuronide; Tolcapone 3-Beta-D-Glucuronide; Tempol 1-O-Glucuronide And 4-O-Glucoside; Tempol 4-O-Glucoside; Tempol 4-O-Glucuronide; Tempol Hydroxylamine; L-tryptophan; thiomethyl-sulphoxide-acetaminophen-glucuronide; thiosulfate(2-); uracil; Urea; Uridine; L-valine; Xanthine; aldehydo-D-xylose; Xylooligosaccharide, xylotetraose; Zinc.

Boundary reactions, cytosol, both ways: Produced biomass; Peptidoglycan polymer (n-1 subunits); Sulfur; Thiocarboxy-[ThiS protein].

Genes: HMPREF1079_RS10265, WP_005798188.1, WP_005800696.1, HMPREF1079_RS18480, HMPREF1079_RS03855, HMPREF1079_RS03880, HMPREF1079_RS13090, HMPREF1079_RS03325, WP_005783987.1, HMPREF1079_RS12165, HMPREF1079_RS14400, HMPREF1079_RS00220, HMPREF1079_RS06785, WP_005802555.1, HMPREF1079_RS08345, WP_005802118.1, HMPREF1079_RS20225, HMPREF1079_RS09920, WP_005802197.1, HMPREF1079_RS10225, HMPREF1079_RS10695, WP_005800349.1, HMPREF1079_RS12635, HMPREF1079_RS10905, HMPREF1079_RS03800, WP_005787886.1, HMPREF1079_RS05780, HMPREF1079_RS01210, HMPREF1079_RS01970, WP_005800102.1, WP_005800863.1, WP_005800238.1, WP_005791192.1, WP_005802302.1, WP_005801814.1, WP_005800963.1, HMPREF1079_RS15800, HMPREF1079_RS00610, HMPREF1079_RS01040, HMPREF1079_RS00975, HMPREF1079_RS00950, HMPREF1079_RS00605, HMPREF1079_RS15970, HMPREF1079_RS01015, HMPREF1079_RS15795, HMPREF1079_RS00920, HMPREF1079_RS07645, HMPREF1079_RS01110, HMPREF1079_RS01055, HMPREF1079_RS01190, HMPREF1079_RS00995, HMPREF1079_RS00925, HMPREF1079_RS12170, HMPREF1079_RS00965, HMPREF1079_RS07130, HMPREF1079_RS11330, HMPREF1079_RS01020, HMPREF1079_RS01025, HMPREF1079_RS01105, HMPREF1079_RS11795, HMPREF1079_RS00955, HMPREF1079_RS04210, HMPREF1079_RS01060, HMPREF1079_RS01170, HMPREF1079_RS00985, HMPREF1079_RS00490, HMPREF1079_RS00990, HMPREF1079_RS14650, HMPREF1079_RS01980, HMPREF1079_RS01045, HMPREF1079_RS10345, HMPREF1079_RS00615, HMPREF1079_RS11085, HMPREF1079_RS10340, HMPREF1079_RS15790, HMPREF1079_RS00960, HMPREF1079_RS03965, HMPREF1079_RS03175, HMPREF1079_RS01010, HMPREF1079_RS00945, HMPREF1079_RS10520, HMPREF1079_RS09130, WP_008770001.1, HMPREF1079_RS10335, HMPREF1079_RS13750, HMPREF1079_RS03720, HMPREF1079_RS03715, HMPREF1079_RS10110, HMPREF1079_RS01000, HMPREF1079_RS00915, HMPREF1079_RS06955, HMPREF1079_RS02270, HMPREF1079_RS00980, HMPREF1079_RS01100, HMPREF1079_RS01030, HMPREF1079_RS02500, WP_005800825.1, HMPREF1079_RS17835, HMPREF1079_RS00905, HMPREF1079_RS19035, HMPREF1079_RS02110, HMPREF1079_RS19045, HMPREF1079_RS00970, HMPREF1079_RS19050, HMPREF1079_RS01035, HMPREF1079_RS01005, HMPREF1079_RS00590, HMPREF1079_RS00910, WP_005783651.1, HMPREF1079_RS11320, HMPREF1079_RS03860, WP_005801918.1, HMPREF1079_RS11865, WP_005802427.1, HMPREF1079_RS09045, HMPREF1079_RS01095, HMPREF1079_RS05210, WP_005779810.1, HMPREF1079_RS01090, HMPREF1079_RS12040